A KEGG organism pathway
Organism: Caballeronia sp. SBC2 (Prokaryotes > Bacteria > Betaproteobacteria > Caballeronia)
Derived from the reference map by orthology, which does not show that the pathway is active here.

Reaction sequence 1:
1. beta-D-Glucose 6-phosphate => D-Glucono-1,5-lactone 6-phosphate. beta-D-Glucose 6-phosphate + NADP+ <=> D-Glucono-1,5-lactone 6-phosphate + NADPH + H+ (R02736, EC 1.1.1.363, 1.1.1.49). Catalysed by glucose-6-phosphate 1-dehydrogenase: zwf_1 (SBC2_11160), zwf_2 (SBC2_63300), zwf2 (SBC2_65350), zwf_3 (SBC2_66860), zwf_4 (SBC2_72950), zwf_5 (SBC2_82160). Alternatively: beta-D-Glucose 6-phosphate + NAD+ <=> D-Glucono-1,5-lactone 6-phosphate + NADH + H+ (R10907, EC 1.1.1.363). Catalysed by glucose-6-phosphate 1-dehydrogenase: zwf_1, zwf_2, zwf2, zwf_3, zwf_4, zwf_5.
2. D-Glucono-1,5-lactone 6-phosphate => 6-Phospho-D-gluconate. D-Glucono-1,5-lactone 6-phosphate + H2O <=> 6-Phospho-D-gluconate (R02035, EC 3.1.1.31). Catalysed by 6-phosphogluconolactonase: SBC2_11170; 6-phosphogluconolactonase: pgl_1 (SBC2_12110), pgl_2 (SBC2_18000), pgl_3 (SBC2_37760).
3. 6-Phospho-D-gluconate => D-Ribulose 5-phosphate. 6-Phospho-D-gluconate + NADP+ <=> D-Ribulose 5-phosphate + CO2 + NADPH + H+ (R01528, EC 1.1.1.44). Catalysed by 6-phosphogluconate dehydrogenase: SBC2_16110, gnd (SBC2_68810). Alternatively: 6-Phospho-D-gluconate + NAD+ <=> D-Ribulose 5-phosphate + CO2 + NADH + H+ (R10221, EC 1.1.1.343). Catalysed by 6-phosphogluconate dehydrogenase: SBC2_16110, gnd.
4. D-Ribulose 5-phosphate <=> D-Xylulose 5-phosphate (R01529, EC 5.1.3.1). Catalysed by ribulose-phosphate 3-epimerase: rpe (SBC2_31380).
5. From the product of step 3: D-Ribulose 5-phosphate <=> D-Ribose 5-phosphate. D-Ribose 5-phosphate <=> D-Ribulose 5-phosphate (R01056, EC 5.3.1.6). Catalysed by ribose 5-phosphate isomerase A: rpiA (SBC2_21600).
6. D-Ribose 5-phosphate + D-Xylulose 5-phosphate <=> Sedoheptulose 7-phosphate + D-Glyceraldehyde 3-phosphate. Sedoheptulose 7-phosphate + D-Glyceraldehyde 3-phosphate <=> D-Ribose 5-phosphate + D-Xylulose 5-phosphate (R01641, EC 2.2.1.1). Catalysed by transketolase: tktA_1 (SBC2_05140), tkt_1 (SBC2_16100), aptA (SBC2_61560), aptB (SBC2_61570), tktA_2 (SBC2_61610), tkt_2 (SBC2_71890).
7. Sedoheptulose 7-phosphate + D-Glyceraldehyde 3-phosphate <=> D-Erythrose 4-phosphate + D-Fructose 6-phosphate (R08575, EC 2.2.1.2). Catalysed by transaldolase: tal_1 (SBC2_11960), tal_2 (SBC2_71880).
8. D-Erythrose 4-phosphate + D-Xylulose 5-phosphate <=> D-Fructose 6-phosphate + D-Glyceraldehyde 3-phosphate. D-Fructose 6-phosphate + D-Glyceraldehyde 3-phosphate <=> D-Erythrose 4-phosphate + D-Xylulose 5-phosphate (R01067, EC 2.2.1.1). Catalysed by transketolase: tktA_1, tkt_1, aptA, aptB, tktA_2, tkt_2.
9. D-Fructose 6-phosphate <=> alpha-D-Glucose 6-phosphate. alpha-D-Glucose 6-phosphate <=> D-Fructose 6-phosphate (R13199, EC 5.3.1.9). Catalysed by glucose-6-phosphate isomerase: pgi (SBC2_18450).
10. alpha-D-Glucose 6-phosphate <=> beta-D-Glucose 6-phosphate (R02739, EC 5.3.1.9). Catalysed by glucose-6-phosphate isomerase: pgi.

Reaction sequence 2:
1. Acetyl-CoA + Oxaloacetate <=> Citrate. Citrate + CoA <=> Acetyl-CoA + H2O + Oxaloacetate (R00351, EC 2.3.3.1, 2.3.3.5). Catalysed by citrate synthase: SBC2_42110, gltA (SBC2_55750), citA_2 (SBC2_61520), SBC2_79020; 2-methylcitrate synthase: prpC_1 (SBC2_37200), prpC_3 (SBC2_55660).
2. Citrate => Isocitrate. Citrate <=> cis-Aconitate + H2O (R01325, EC 4.2.1.3). Catalysed by aconitate hydratase: acnA_1 (SBC2_36960), acnA_2 (SBC2_55630), citB (SBC2_69270). Then: Isocitrate <=> cis-Aconitate + H2O (R01900, EC 4.2.1.3). Catalysed by aconitate hydratase: acnA_1, acnA_2, citB. Alternatively: Citrate <=> Isocitrate (R01324, EC 4.2.1.3). Catalysed by aconitate hydratase: acnA_1, acnA_2, citB.
3. Isocitrate => 2-Oxoglutarate. Isocitrate + NADP+ <=> Oxalosuccinate + NADPH + H+ (R01899, EC 1.1.1.42). Catalysed by isocitrate dehydrogenase: icd_1 (SBC2_07250), icd_2 (SBC2_46210). Then: Oxalosuccinate <=> 2-Oxoglutarate + CO2 (R00268, EC 1.1.1.42). Catalysed by isocitrate dehydrogenase: icd_1, icd_2. Alternatively: Isocitrate + NADP+ <=> 2-Oxoglutarate + CO2 + NADPH + H+ (R00267, EC 1.1.1.42). Catalysed by isocitrate dehydrogenase: icd_1, icd_2.
4. 2-Oxoglutarate + Enzyme N6-(lipoyl)lysine => [Dihydrolipoyllysine-residue succinyltransferase] S-succinyldihydrolipoyllysine. 2-Oxoglutarate + Thiamin diphosphate <=> 3-Carboxy-1-hydroxypropyl-ThPP + CO2 (R00621, EC 1.2.4.2). Catalysed by 2-oxoglutarate dehydrogenase E1 component: sucA (SBC2_22220). Then: 3-Carboxy-1-hydroxypropyl-ThPP + Enzyme N6-(lipoyl)lysine <=> [Dihydrolipoyllysine-residue succinyltransferase] S-succinyldihydrolipoyllysine + Thiamin diphosphate (R03316, EC 1.2.4.2). Catalysed by 2-oxoglutarate dehydrogenase E1 component: sucA. Alternatively: 2-Oxoglutarate + Enzyme N6-(lipoyl)lysine <=> [Dihydrolipoyllysine-residue succinyltransferase] S-succinyldihydrolipoyllysine + CO2 (R01700, EC 1.2.4.2). Catalysed by 2-oxoglutarate dehydrogenase E1 component: sucA.
5. [Dihydrolipoyllysine-residue succinyltransferase] S-succinyldihydrolipoyllysine => Succinyl-CoA + Enzyme N6-(dihydrolipoyl)lysine. Succinyl-CoA + Enzyme N6-(dihydrolipoyl)lysine <=> CoA + [Dihydrolipoyllysine-residue succinyltransferase] S-succinyldihydrolipoyllysine (R02570, EC 2.3.1.61). Catalysed by 2-oxoglutarate dehydrogenase E2 component (dihydrolipoamide succinyltransferase): sucB (SBC2_22210).
6. Enzyme N6-(dihydrolipoyl)lysine => Enzyme N6-(lipoyl)lysine. Enzyme N6-(dihydrolipoyl)lysine + NAD+ <=> Enzyme N6-(lipoyl)lysine + NADH + H+ (R07618, EC 1.8.1.4). Catalysed by dihydrolipoyl dehydrogenase: sthA (SBC2_13150), lpdG (SBC2_22200), lpd (SBC2_65220).
7. Succinyl-CoA <=> Succinate. ATP + Succinate + CoA <=> ADP + Orthophosphate + Succinyl-CoA (R00405, EC 6.2.1.5). Catalysed by succinyl-CoA synthetase alpha subunit: sucD_1 (SBC2_06330); succinyl-CoA synthetase beta subunit: sucC (SBC2_06320). Alternatively: Succinyl-CoA + Acetate <=> Acetyl-CoA + Succinate (R10343, EC 2.8.3.18). Catalysed by succinyl-CoA:acetate CoA-transferase: cat1 (SBC2_36810).
8. Succinate <=> Fumarate. Quinone + Succinate <=> Hydroquinone + Fumarate (R02164, EC 1.3.5.1). Catalysed by succinate dehydrogenase flavoprotein subunit: sdhA_2 (SBC2_55720), sdhA_3 (SBC2_62810), sdhA_4 (SBC2_75240), SBC2_75270; succinate dehydrogenase iron-sulfur subunit: sdhB_1 (SBC2_55730), sdhB_2 (SBC2_72520), sdhB_3 (SBC2_75250); succinate dehydrogenase cytochrome b subunit: sdhC_1 (SBC2_55700), sdhC_2 (SBC2_75220); succinate dehydrogenase membrane anchor subunit: sdhD_1 (SBC2_55710), sdhD_2 (SBC2_62800), sdhD_3 (SBC2_75230); succinate dehydrogenase flavoprotein subunit: frdA (SBC2_17480); succinate dehydrogenase iron-sulfur subunit: frdB (SBC2_17430); succinate dehydrogenase subunit C: SBC2_17440; succinate dehydrogenase subunit D: SBC2_17450.
9. Fumarate <=> (S)-Malate. (S)-Malate <=> Fumarate + H2O (R01082, EC 4.2.1.2). Catalysed by fumarate hydratase, class I: fumB (SBC2_23640); fumarate hydratase subunit alpha: ttdA (SBC2_17460); fumarate hydratase, class II: fumC (SBC2_26380).
10. (S)-Malate <=> Oxaloacetate. (S)-Malate + NAD+ <=> Oxaloacetate + NADH + H+ (R00342, EC 1.1.1.37). Catalysed by malate dehydrogenase: mdh (SBC2_55680).

Reaction sequence 3:
1. Oxaloacetate + Propanoyl-CoA <=> 2-Methylcitrate. 2-Methylcitrate + CoA <=> Propanoyl-CoA + Oxaloacetate + H2O (R00931, EC 2.3.3.5). Catalysed by 2-methylcitrate synthase: prpC_1, prpC_3.
2. 2-Methylcitrate => 2-Methyl-trans-aconitate. 2-Methylcitrate <=> 2-Methyl-trans-aconitate + H2O (R11263, EC 4.2.1.117). Catalysed by 2-methylcitrate dehydratase (2-methyl-trans-aconitate forming): acnD (SBC2_37210).
3. 2-Methyl-trans-aconitate <=> (Z)-But-2-ene-1,2,3-tricarboxylate (R11264, EC 5.3.3.-). Catalysed by 2-methylaconitate isomerase: prpF (SBC2_37220).
* Alternative to steps 2-3: 2-Methylcitrate => (Z)-But-2-ene-1,2,3-tricarboxylate. 2-Methylcitrate <=> (Z)-But-2-ene-1,2,3-tricarboxylate + H2O (R04424, EC 4.2.1.79). Catalysed by 2-methylcitrate dehydratase: prpD (SBC2_55640), prpD2 (SBC2_62760).
4. (Z)-But-2-ene-1,2,3-tricarboxylate <=> (2S,3R)-3-Hydroxybutane-1,2,3-tricarboxylate. (2S,3R)-3-Hydroxybutane-1,2,3-tricarboxylate <=> (Z)-But-2-ene-1,2,3-tricarboxylate + H2O (R04425, EC 4.2.1.99). Catalysed by aconitate hydratase A / 2-methylisocitrate dehydratase: acnA_1, acnA_2, citB.
5. (2S,3R)-3-Hydroxybutane-1,2,3-tricarboxylate <=> Succinate. (2S,3R)-3-Hydroxybutane-1,2,3-tricarboxylate <=> Pyruvate + Succinate (R00409, EC 4.1.3.30). Catalysed by isocitrate/methylisocitrate lyase: aceA (SBC2_14170); methylisocitrate lyase: prpB_2 (SBC2_37190).
6. Succinate <=> Fumarate. Reaction R02164 (sdhA_2, sdhA_3, sdhA_4, SBC2_75270, sdhB_1, sdhB_2, sdhB_3, sdhC_1, sdhC_2, sdhD_1, sdhD_2, sdhD_3, frdA, frdB, SBC2_17440, SBC2_17450), as in step 8 of reaction sequence 2.
7. Fumarate <=> (S)-Malate. Reaction R01082 (fumB, ttdA, fumC), as in step 9 of reaction sequence 2.
8. (S)-Malate <=> Oxaloacetate. Reaction R00342 (mdh), as in step 10 of reaction sequence 2.

Reaction sequence 4:
1. Glycerone phosphate <=> D-Glyceraldehyde 3-phosphate. D-Glyceraldehyde 3-phosphate <=> Glycerone phosphate (R01015, EC 5.3.1.1). Catalysed by triosephosphate isomerase (TIM): tpiA (SBC2_24420).
2. D-Glyceraldehyde 3-phosphate <=> 3-Phospho-D-glyceroyl phosphate. D-Glyceraldehyde 3-phosphate + Orthophosphate + NAD+ <=> 3-Phospho-D-glyceroyl phosphate + NADH + H+ (R01061, EC 1.2.1.12). Catalysed by glyceraldehyde 3-phosphate dehydrogenase (phosphorylating): gapA (SBC2_05150).
3. 3-Phospho-D-glyceroyl phosphate <=> 3-Phospho-D-glycerate. ATP + 3-Phospho-D-glycerate <=> ADP + 3-Phospho-D-glyceroyl phosphate (R01512, EC 2.7.2.3). Catalysed by phosphoglycerate kinase: pgk (SBC2_06460).
4. 3-Phospho-D-glycerate <=> 2-Phospho-D-glycerate. 2-Phospho-D-glycerate <=> 3-Phospho-D-glycerate (R01518, EC 5.4.2.11). Catalysed by 2,3-bisphosphoglycerate-dependent phosphoglycerate mutase: gpmA_1 (SBC2_02760); 2,3-bisphosphoglycerate-dependent phosphoglycerate mutase: pspB (SBC2_04200).
5. 2-Phospho-D-glycerate <=> Phosphoenolpyruvate. 2-Phospho-D-glycerate <=> Phosphoenolpyruvate + H2O (R00658, EC 4.2.1.11). Catalysed by enolase 1/2/3: eno (SBC2_13490).
6. Phosphoenolpyruvate => Pyruvate. ATP + Pyruvate <=> ADP + Phosphoenolpyruvate (R00200, EC 2.7.1.40). Catalysed by pyruvate kinase: SBC2_06470.

Reaction sequence 5:
1. Acetyl-CoA + Oxaloacetate <=> Citrate. Reaction R00351 (SBC2_42110, gltA, citA_2, SBC2_79020, prpC_1, prpC_3), as in step 1 of reaction sequence 2.
2. Citrate => cis-Aconitate. Reaction R01325 (acnA_1, acnA_2, citB), as in step 2 of reaction sequence 2.
3. cis-Aconitate => Isocitrate. Reaction R01900 (acnA_1, acnA_2, citB), as in step 2 of reaction sequence 2.
4. Isocitrate => Glyoxylate. Isocitrate <=> Succinate + Glyoxylate (R00479, EC 4.1.3.1). Catalysed by isocitrate/methylisocitrate lyase: aceA.
5. Acetyl-CoA + Glyoxylate <=> (S)-Malate. (S)-Malate + CoA <=> Acetyl-CoA + H2O + Glyoxylate (R00472, EC 2.3.3.9). Catalysed by malate synthase: aceB (SBC2_14120), glcB (SBC2_23550), SBC2_30150.
6. (S)-Malate <=> Oxaloacetate. Reaction R00342 (mdh), as in step 10 of reaction sequence 2.

Reaction sequence 6:
1. beta-D-Glucose 6-phosphate => D-Glucono-1,5-lactone 6-phosphate. Reaction R02736 (zwf_1, zwf_2, zwf2, zwf_3, zwf_4, zwf_5), as in step 1 of reaction sequence 1.
2. D-Glucono-1,5-lactone 6-phosphate => 6-Phospho-D-gluconate. Reaction R02035 (SBC2_11170, pgl_1, pgl_2, pgl_3), as in step 2 of reaction sequence 1.
3. 6-Phospho-D-gluconate => 2-Dehydro-3-deoxy-6-phospho-D-gluconate. 6-Phospho-D-gluconate <=> 2-Dehydro-3-deoxy-6-phospho-D-gluconate + H2O (R02036, EC 4.2.1.12). Catalysed by phosphogluconate dehydratase: edd (SBC2_05330).
4. 2-Dehydro-3-deoxy-6-phospho-D-gluconate <=> D-Glyceraldehyde 3-phosphate + Pyruvate (R05605, EC 4.1.2.14). Catalysed by 2-dehydro-3-deoxyphosphogluconate aldolase / (4S)-4-hydroxy-2-oxoglutarate aldolase: eda (SBC2_05340).

Reaction sequence 7:
1. Glycine + Lipoylprotein <=> [Protein]-S8-aminomethyldihydrolipoyllysine + CO2 (R03425, EC 1.4.4.2). Catalysed by glycine cleavage system P protein (glycine dehydrogenase): gcvP (SBC2_35370).
2. [Protein]-S8-aminomethyldihydrolipoyllysine + Tetrahydrofolate <=> Dihydrolipoylprotein + 5,10-Methylenetetrahydrofolate + Ammonia (R04125, EC 2.1.2.10). Catalysed by glycine cleavage system T protein (aminomethyltransferase): gcvT (SBC2_35350).
3. Dihydrolipoylprotein => Lipoylprotein. Dihydrolipoylprotein + NAD+ <=> Lipoylprotein + NADH + H+ (R03815, EC 1.8.1.4). Catalysed by dihydrolipoyl dehydrogenase: sthA, lpdG, lpd.
4. From the substrate of step 2: Glycine + Tetrahydrofolate => Ammonia + 5,10-Methylenetetrahydrofolate. Glycine + Tetrahydrofolate + NAD+ <=> 5,10-Methylenetetrahydrofolate + Ammonia + CO2 + NADH + H+ (R01221, EC 1.4.1.27). Catalysed by glycine cleavage system P protein (glycine dehydrogenase): gcvP; dihydrolipoyl dehydrogenase: sthA, lpdG, lpd; glycine cleavage system T protein (aminomethyltransferase): gcvT; glycine cleavage system H protein: gcvH (SBC2_35360).

Reaction sequence 8:
1. 3-Phospho-D-glycerate => 3-Phosphonooxypyruvate. 3-Phospho-D-glycerate + NAD+ <=> 3-Phosphonooxypyruvate + NADH + H+ (R01513, EC 1.1.1.95). Catalysed by D-3-phosphoglycerate dehydrogenase / 2-oxoglutarate reductase: ghrB_1 (SBC2_00380), serA (SBC2_70990).
2. 3-Phosphonooxypyruvate => O-Phospho-L-serine. O-Phospho-L-serine + 2-Oxoglutarate <=> 3-Phosphonooxypyruvate + L-Glutamate (R04173, EC 2.6.1.52). Catalysed by phosphoserine aminotransferase: serC_1 (SBC2_26890), serC_2 (SBC2_29460).
3. O-Phospho-L-serine => L-Serine. O-Phospho-L-serine + H2O <=> L-Serine + Orthophosphate (R00582, EC 3.1.3.3). Catalysed by phosphoserine phosphatase: SBC2_20630.

Reaction sequence 9:
1. L-Serine => O-Acetyl-L-serine. L-Serine + Acetyl-CoA <=> O-Acetyl-L-serine + CoA (R00586, EC 2.3.1.30). Catalysed by serine O-acetyltransferase: dapH_1 (SBC2_13750), cysE (SBC2_54910), SBC2_68660.
2. O-Acetyl-L-serine + Hydrogen sulfide => L-Cysteine. O-Acetyl-L-serine + Hydrogen sulfide <=> L-Cysteine + Acetate (R00897, EC 2.5.1.47). Catalysed by cysteine synthase: SBC2_51560.

Reaction sequence 10:
1. Acetyl-CoA <=> Acetyl phosphate. Acetyl-CoA + Orthophosphate <=> CoA + Acetyl phosphate (R00230, EC 2.3.1.8). Catalysed by phosphate acetyltransferase: eutD (SBC2_17360); phosphate acetyltransferase: pta (SBC2_35130).
2. Acetyl phosphate <=> Acetate. ATP + Acetate <=> ADP + Acetyl phosphate (R00315, EC 2.7.2.1). Catalysed by acetate kinase: ackA_1 (SBC2_66330), ackA_2 (SBC2_80660).

Reaction sequence 11 (genes listed for only part of it):
1. CO2 + D-Ribulose 1,5-bisphosphate => 3-Phospho-D-glycerate. Reaction R00024. No gene is listed for this step.
2. 3-Phospho-D-glycerate <=> 3-Phospho-D-glyceroyl phosphate. Reaction R01512 (pgk), as in step 3 of reaction sequence 4.
3. 3-Phospho-D-glyceroyl phosphate <=> D-Glyceraldehyde 3-phosphate. Reaction R01061 (gapA), as in step 2 of reaction sequence 4.
4. D-Glyceraldehyde 3-phosphate <=> Glycerone phosphate. Reaction R01015 (tpiA), as in step 1 of reaction sequence 4.
5. D-Glyceraldehyde 3-phosphate + Glycerone phosphate <=> D-Fructose 1,6-bisphosphate. D-Fructose 1,6-bisphosphate <=> Glycerone phosphate + D-Glyceraldehyde 3-phosphate (R01068, EC 4.1.2.13). Catalysed by fructose-bisphosphate aldolase, class I: fda (SBC2_69490).
6. D-Fructose 1,6-bisphosphate => D-Fructose 6-phosphate. D-Fructose 1,6-bisphosphate + H2O <=> D-Fructose 6-phosphate + Orthophosphate (R00762, EC 3.1.3.11). Catalysed by fructose-1,6-bisphosphatase I: fbp_1 (SBC2_10600).
7. D-Fructose 6-phosphate + D-Glyceraldehyde 3-phosphate <=> D-Erythrose 4-phosphate + D-Xylulose 5-phosphate. Reaction R01067 (tktA_1, tkt_1, aptA, aptB, tktA_2, tkt_2), as in step 8 of reaction sequence 1.
8. D-Erythrose 4-phosphate + Glycerone phosphate => Sedoheptulose 1,7-bisphosphate. Sedoheptulose 1,7-bisphosphate <=> Glycerone phosphate + D-Erythrose 4-phosphate (R01829, EC 4.1.2.13). Catalysed by fructose-bisphosphate aldolase, class I: fda.
9. From the product of step 7: D-Erythrose 4-phosphate + D-Fructose 6-phosphate <=> Sedoheptulose 7-phosphate + D-Glyceraldehyde 3-phosphate. Reaction R08575 (tal_1, tal_2), as in step 7 of reaction sequence 1.
10. From the product of step 8: Sedoheptulose 1,7-bisphosphate => Sedoheptulose 7-phosphate. Reaction R01845. No gene is listed for this step.
11. Sedoheptulose 7-phosphate + D-Glyceraldehyde 3-phosphate <=> D-Ribose 5-phosphate + D-Xylulose 5-phosphate. Reaction R01641 (tktA_1, tkt_1, aptA, aptB, tktA_2, tkt_2), as in step 6 of reaction sequence 1.
12. D-Ribose 5-phosphate <=> D-Ribulose 5-phosphate. Reaction R01056 (rpiA), as in step 5 of reaction sequence 1.
13. From the product of step 11: D-Xylulose 5-phosphate <=> D-Ribulose 5-phosphate. Reaction R01529 (rpe), as in step 4 of reaction sequence 1.
14. D-Ribulose 5-phosphate => D-Ribulose 1,5-bisphosphate. Reaction R01523. No gene is listed for this step.

Reaction sequence 12 (genes listed for only part of it):
1. alpha-D-Glucose => alpha-D-Glucose 6-phosphate. ATP + alpha-D-Glucose <=> ADP + alpha-D-Glucose 6-phosphate (R01786, EC 2.7.1.2). Catalysed by glucokinase: glk (SBC2_11180). Alternatively: Polyphosphate + alpha-D-Glucose <=> Polyphosphate + alpha-D-Glucose 6-phosphate (R02189, EC 2.7.1.63). Catalysed by polyphosphate glucokinase: ppgK (SBC2_65340).
2. alpha-D-Glucose 6-phosphate <=> D-Fructose 6-phosphate. Reaction R13199 (pgi), as in step 9 of reaction sequence 1.
3. D-Fructose 6-phosphate => D-Fructose 1,6-bisphosphate. Reaction R00756 or R05805. No gene is listed for this step.
4. D-Fructose 1,6-bisphosphate <=> Glycerone phosphate + D-Glyceraldehyde 3-phosphate. Reaction R01068 (fda), as in step 5 of reaction sequence 11.
5. Glycerone phosphate <=> D-Glyceraldehyde 3-phosphate. Reaction R01015 (tpiA), as in step 1 of reaction sequence 4.
6. D-Glyceraldehyde 3-phosphate <=> 3-Phospho-D-glyceroyl phosphate. Reaction R01061 (gapA), as in step 2 of reaction sequence 4.
7. 3-Phospho-D-glyceroyl phosphate <=> 3-Phospho-D-glycerate. Reaction R01512 (pgk), as in step 3 of reaction sequence 4.
8. 3-Phospho-D-glycerate <=> 2-Phospho-D-glycerate. Reaction R01518 (gpmA_1, pspB), as in step 4 of reaction sequence 4.
9. 2-Phospho-D-glycerate <=> Phosphoenolpyruvate. Reaction R00658 (eno), as in step 5 of reaction sequence 4.
10. Phosphoenolpyruvate => Pyruvate. Reaction R00200 (SBC2_06470), as in step 6 of reaction sequence 4.

Reaction sequence 13 (genes listed for only part of it):
1. D-Ribulose 1,5-bisphosphate => 2-Phosphoglycolate + 3-Phospho-D-glycerate. Reaction R03140. No gene is listed for this step.
2. 2-Phosphoglycolate => Glycolate. Reaction R01334. No gene is listed for this step.
3. Glycolate + Oxygen => Glyoxylate + Hydrogen peroxide. Reaction R00475. No gene is listed for this step.
4. Hydrogen peroxide => Oxygen. 2 Hydrogen peroxide <=> Oxygen + 2 H2O (R00009, EC 1.11.1.6). Catalysed by catalase: katA (SBC2_04610), katE (SBC2_67710).
5. From the product of step 3: Glyoxylate + L-Glutamate => 2-Oxoglutarate + Glycine. Glycine + 2-Oxoglutarate <=> Glyoxylate + L-Glutamate (R00372, EC 2.6.1.44). Catalysed by alanine-glyoxylate transaminase / serine-glyoxylate transaminase / serine-pyruvate transaminase: sgaA_1 (SBC2_42160), sgaA_2 (SBC2_69730).
* Alternative to step 5: Glyoxylate => Glycine. L-Alanine + Glyoxylate <=> Pyruvate + Glycine (R00369, EC 2.6.1.44). Catalysed by alanine-glyoxylate transaminase / serine-glyoxylate transaminase / serine-pyruvate transaminase: sgaA_1, sgaA_2.
6. Glycine => L-Serine. 5,10-Methylenetetrahydrofolate + Glycine + H2O <=> Tetrahydrofolate + L-Serine (R00945, EC 2.1.2.1). Catalysed by glycine hydroxymethyltransferase: glyA_1 (SBC2_29960), glyA_2 (SBC2_54600), glyA2 (SBC2_55220).
7. L-Serine + Glyoxylate <=> Hydroxypyruvate + Glycine (R00588, EC 2.6.1.45). Catalysed by alanine-glyoxylate transaminase / serine-glyoxylate transaminase / serine-pyruvate transaminase: sgaA_1, sgaA_2.
8. Hydroxypyruvate => D-Glycerate. Reaction R01388 or R01392. No gene is listed for this step.
9. D-Glycerate => 3-Phospho-D-glycerate. Reaction R01514. No gene is listed for this step.
10. From the product of step 7: Glycine => Ammonia. Reaction R01221 (gcvP, sthA, lpdG, lpd, gcvT, gcvH), as in step 4 of reaction sequence 7.

Reaction sequence 14 (genes listed for only part of it):
1. Phosphoenolpyruvate => Oxaloacetate. Orthophosphate + Oxaloacetate <=> H2O + Phosphoenolpyruvate + CO2 (R00345, EC 4.1.1.31). Catalysed by phosphoenolpyruvate carboxylase: ppc (SBC2_08480).
2. Oxaloacetate <=> (S)-Malate. Reaction R00343. No gene is listed for this step.
3. (S)-Malate <=> Pyruvate + CO2. (S)-Malate + NADP+ <=> Pyruvate + CO2 + NADPH + H+ (R00216, EC 1.1.1.40). Catalysed by malate dehydrogenase (oxaloacetate-decarboxylating)(NADP+): maeB_1 (SBC2_05090), maeB_2 (SBC2_33280), maeA (SBC2_63780).
4. Pyruvate => Phosphoenolpyruvate. Reaction R00206. No gene is listed for this step.

Further reactions:
* Acetyl-CoA => Malonyl-CoA. ATP + Acetyl-CoA + HCO3- <=> ADP + Orthophosphate + Malonyl-CoA (R00742, EC 6.4.1.2). Catalysed by acetyl-CoA carboxylase, biotin carboxylase subunit: accC (SBC2_30480); acetyl-CoA carboxylase carboxyl transferase subunit alpha: accA (SBC2_13820); acetyl-CoA carboxylase carboxyl transferase subunit beta: accD (SBC2_56350); acetyl-CoA carboxylase biotin carboxyl carrier protein: accB (SBC2_30470).
* 3-Methylfumaryl-CoA => (3S)-Citramalyl-CoA. 3-Methylfumaryl-CoA + H2O <=> (3S)-Citramalyl-CoA (R09282, EC 4.2.1.153). Catalysed by 3-methylfumaryl-CoA hydratase: meh (SBC2_19170).
* Succinyl-CoA => Succinate semialdehyde. Succinyl-CoA + NADPH + H+ <=> Succinate semialdehyde + NADP+ + CoA (R09280, EC 1.2.1.76). Catalysed by succinate-semialdehyde dehydrogenase: sucD_2 (SBC2_75930).
* Crotonoyl-CoA <=> (S)-3-Hydroxybutanoyl-CoA. (S)-3-Hydroxybutanoyl-CoA <=> Crotonoyl-CoA + H2O (R03026, EC 4.2.1.150). Catalysed by short-chain-enoyl-CoA hydratase: SBC2_42190.
* (S)-3-Hydroxybutanoyl-CoA <=> Acetoacetyl-CoA. (S)-3-Hydroxybutanoyl-CoA + NAD+ <=> Acetoacetyl-CoA + NADH + H+ (R01975, EC 1.1.1.35). Catalysed by 3-hydroxyacyl-CoA dehydrogenase: fadN (SBC2_03870), fadB (SBC2_18550).
* Acetoacetyl-CoA <=> Acetyl-CoA. 2 Acetyl-CoA <=> CoA + Acetoacetyl-CoA (R00238, EC 2.3.1.16, 2.3.1.9). Catalysed by acetyl-CoA C-acetyltransferase: thlA_1 (SBC2_01850), bktB_1 (SBC2_09090), fadA_2 (SBC2_18570), bktB_2 (SBC2_20660), phaA (SBC2_20710), fadI (SBC2_21980), pcaF_2 (SBC2_48890), fadA_3 (SBC2_48950), bktB_3 (SBC2_52180), thlA_2 (SBC2_68930).
* Pyruvate => Phosphoenolpyruvate. ATP + Pyruvate + H2O <=> AMP + Phosphoenolpyruvate + Orthophosphate (R00199, EC 2.7.9.2). Catalysed by pyruvate, water dikinase: ppsA (SBC2_14680).
* Acetoacetyl-CoA <=> (R)-3-Hydroxybutanoyl-CoA. (R)-3-Hydroxybutanoyl-CoA + NADP+ <=> Acetoacetyl-CoA + NADPH + H+ (R01977, EC 1.1.1.36). Catalysed by acetoacetyl-CoA reductase: phaB_1 (SBC2_20700), phaB_2 (SBC2_79570).
* Acetate => Acetyl-CoA. ATP + Acetate + CoA <=> AMP + Diphosphate + Acetyl-CoA (R00235, EC 6.2.1.1). Catalysed by acetyl-CoA synthetase: acs_2 (SBC2_23610), acsA_2 (SBC2_35460), acs_3 (SBC2_36660), acsA_3 (SBC2_70350), acsA_4 (SBC2_72050).
* 10-Formyltetrahydrofolate => 5,10-Methenyltetrahydrofolate. 5,10-Methenyltetrahydrofolate + H2O <=> 10-Formyltetrahydrofolate + H+ (R01655, EC 3.5.4.9). Catalysed by methylenetetrahydrofolate dehydrogenase (NADP+) / methenyltetrahydrofolate cyclohydrolase: folD (SBC2_13100).
* 5,10-Methenyltetrahydrofolate => 5,10-Methylenetetrahydrofolate. 5,10-Methylenetetrahydrofolate + NADP+ <=> 5,10-Methenyltetrahydrofolate + NADPH (R01220, EC 1.5.1.5). Catalysed by methylenetetrahydrofolate dehydrogenase (NADP+) / methenyltetrahydrofolate cyclohydrolase: folD.
* 5,10-Methylenetetrahydrofolate => 5-Methyltetrahydrofolate. 5-Methyltetrahydrofolate + NAD+ <=> 5,10-Methylenetetrahydrofolate + NADH + H+ (R07168, EC 1.5.1.54). Catalysed by methylenetetrahydrofolate reductase (NADH): metF (SBC2_34540).
* 3-Oxopropanoate => Acetyl-CoA. 3-Oxopropanoate + CoA + NAD+ <=> Acetyl-CoA + CO2 + NADH + H+ (R00705, EC 1.2.1.18, 1.2.1.27). Catalysed by malonate-semialdehyde dehydrogenase (acetylating) / methylmalonate-semialdehyde dehydrogenase: bauC (SBC2_40530), mmsA (SBC2_65250).
* 3-Oxopropanoate => Acetyl-CoA. 3-Oxopropanoate + CoA + NADP+ <=> Acetyl-CoA + CO2 + NADPH + H+ (R00706, EC 1.2.1.18). Catalysed by malonate-semialdehyde dehydrogenase (acetylating) / methylmalonate-semialdehyde dehydrogenase: bauC, mmsA.
* 2-Dehydro-3-deoxy-D-gluconate => 2-Dehydro-3-deoxy-6-phospho-D-gluconate. ATP + 2-Dehydro-3-deoxy-D-gluconate <=> ADP + 2-Dehydro-3-deoxy-6-phospho-D-gluconate (R01541, EC 2.7.1.45). Catalysed by 2-dehydro-3-deoxygluconokinase: kdgK (SBC2_20230).
* D-Ribose 5-phosphate <=> 5-Phospho-alpha-D-ribose 1-diphosphate. ATP + D-Ribose 5-phosphate <=> AMP + 5-Phospho-alpha-D-ribose 1-diphosphate (R01049, EC 2.7.6.1). Catalysed by ribose-phosphate pyrophosphokinase: prs (SBC2_03240).
* 2-Oxoglutarate <=> L-Glutamate. L-Glutamate + NADP+ + H2O <=> 2-Oxoglutarate + Ammonia + NADPH + H+ (R00248, EC 1.4.1.3). Catalysed by glutamate dehydrogenase (NAD(P)+): gdhA (SBC2_04020).
* Pyruvate => Acetyl-CoA. Pyruvate + CoA + NAD+ <=> Acetyl-CoA + CO2 + NADH + H+ (R00209, EC 1.2.1.104). Catalysed by pyruvate dehydrogenase E1 component: aceE_1 (SBC2_13130), aceE_2 (SBC2_21820); dihydrolipoyl dehydrogenase: sthA, lpdG, lpd; pyruvate dehydrogenase E2 component (dihydrolipoyllysine-residue acetyltransferase): aceF (SBC2_13140).
* Succinate semialdehyde <=> 4-Hydroxybutanoic acid. 4-Hydroxybutanoic acid + NAD+ <=> Succinate semialdehyde + NADH + H+ (R01644, EC 1.1.1.61). Catalysed by 4-hydroxybutyrate dehydrogenase: dhaT_1 (SBC2_25090).
* Crotonoyl-CoA => Butanoyl-CoA. Butanoyl-CoA + NAD+ <=> Crotonoyl-CoA + NADH + H+ (R01171, EC 1.3.1.44). Catalysed by enoyl-[acyl-carrier protein] reductase / trans-2-enoyl-CoA reductase (NAD+): fabV (SBC2_44980).
* (S)-3-Hydroxybutanoyl-CoA <=> Acetoacetyl-CoA. (S)-3-Hydroxybutanoyl-CoA + NADP+ <=> Acetoacetyl-CoA + NADPH + H+ (R01976, EC 1.1.1.157). Catalysed by 3-hydroxybutyryl-CoA dehydrogenase: paaH (SBC2_24130), hbd (SBC2_55000).
* 2-Oxoglutarate => Succinyl-CoA. 2-Oxoglutarate + CoA + NAD+ <=> Succinyl-CoA + CO2 + NADH + H+ (R08549, EC 1.2.1.105). Catalysed by 2-oxoglutarate dehydrogenase E1 component: sucA; dihydrolipoyl dehydrogenase: sthA, lpdG, lpd; 2-oxoglutarate dehydrogenase E2 component (dihydrolipoamide succinyltransferase): sucB.
* alpha-D-Glucose 6-phosphate <=> beta-D-Fructose 6-phosphate (R02740, EC 5.3.1.9). Catalysed by glucose-6-phosphate isomerase: pgi.
* L-Serine => Ammonia + Pyruvate. L-Serine <=> Pyruvate + Ammonia (R00220, EC 4.3.1.17, 4.3.1.19). Catalysed by L-serine dehydratase: tdcG (SBC2_35390), sdaB (SBC2_55100); threonine dehydratase: ilvA_1 (SBC2_03710), psdht (SBC2_16630), tdcB_1 (SBC2_38110), tdcB_2 (SBC2_61190); L-serine/L-threonine ammonia-lyase: ilvA_2 (SBC2_63980).
* Ammonia => Carbamoyl phosphate. ATP + Ammonia + HCO3- <=> ADP + Carbamoyl phosphate + H2O (R00150, EC 2.7.2.2). Catalysed by carbamate kinase: arcC1_1 (SBC2_35010), arcC1_2 (SBC2_80830).
* Formate => CO2. Formate + NAD+ <=> H+ + CO2 + NADH (R00519, EC 1.17.1.9). Catalysed by formate dehydrogenase major subunit: SBC2_27010, fdoG_1 (SBC2_61240), fdoG_2 (SBC2_61250), fdoG_3 (SBC2_76430), fdoG_4 (SBC2_76440); formate dehydrogenase iron-sulfur subunit: SBC2_27000, fdoH_1 (SBC2_61260), fdoH_2 (SBC2_76420); formate dehydrogenase subunit delta: SBC2_27020; formate dehydrogenase subunit gamma: SBC2_26990, fdoI (SBC2_61270).
* D-Gluconic acid => 6-Phospho-D-gluconate. ATP + D-Gluconic acid <=> ADP + 6-Phospho-D-gluconate (R01737, EC 2.7.1.12). Catalysed by gluconokinase: gntK (SBC2_05360).
* Formaldehyde => Formate. S-Formylglutathione + H2O <=> Formate + Glutathione (R00527, EC 3.1.2.12). Catalysed by S-formylglutathione hydrolase: SBC2_06740.
* Formaldehyde => Formate. Formaldehyde + NAD+ + H2O <=> Formate + NADH + H+ (R00604, EC 1.2.1.46). Catalysed by glutathione-independent formaldehyde dehydrogenase: fdhA_1 (SBC2_55200), fdhA_2 (SBC2_76510).
* Formaldehyde => Formate. S-(Hydroxymethyl)glutathione + NAD+ <=> S-Formylglutathione + NADH + H+ (R06983, EC 1.1.1.284). Catalysed by S-(hydroxymethyl)glutathione dehydrogenase / alcohol dehydrogenase: flhA_1 (SBC2_06730).
* Formaldehyde => 5,10-Methylenetetrahydromethanopterin. 5,6,7,8-Tetrahydromethanopterin + Formaldehyde <=> 5,10-Methylenetetrahydromethanopterin + H2O (R08058, EC 4.2.1.147). Catalysed by 5,6,7,8-tetrahydromethanopterin hydro-lyase: fae (SBC2_54700).
* Links beta-D-Glucose and D-Glucono-1,5-lactone. beta-D-Glucose + NAD+ <=> D-Glucono-1,5-lactone + NADH + H+ (R01520, EC 1.1.1.47). Catalysed by glucose 1-dehydrogenase: gdhI_3 (SBC2_65210), gdh_3 (SBC2_80550).
* D-Glucono-1,5-lactone => D-Gluconic acid. D-Glucono-1,5-lactone + H2O <=> D-Gluconic acid (R01519, EC 3.1.1.17). Catalysed by gluconolactonase: gnl_1 (SBC2_61990), gnl_2 (SBC2_68730), gnl_3 (SBC2_71760), gnl_4 (SBC2_80490).
* Links beta-D-Glucose and D-Glucono-1,5-lactone. beta-D-Glucose + NADP+ <=> D-Glucono-1,5-lactone + NADPH + H+ (R01521, EC 1.1.1.47). Catalysed by glucose 1-dehydrogenase: gdhI_3, gdh_3.

Name of this pathway: Carbon metabolism - Caballeronia sp. SBC2
KEGG pathway caba01200
Class: Pathway map

Carbon metabolism is the most basic aspect of life. This map presents an overall view of central carbon metabolism, where the number of carbons is shown for each compound denoted by a circle, excluding a cofactor (CoA, CoM, THF, or THMPT) that is replaced by an asterisk. The map contains carbon utilization pathways of glycolysis (map00010), pentose phosphate pathway (map00030), and citrate cycle (map00020), and six known carbon fixation pathways (map00710 and map00720) as well as some pathways of methane metabolism (map00680). The six carbon fixation pathways are: (1) reductive pentose phosphate cycle (Calvin cycle) in plants and cyanobacteria that perform oxygenic photosynthesis, (2) reductive citrate cycle in photosynthetic green sulfur bacteria and some chemolithoautotrophs, (3) 3-hydroxypropionate bi-cycle in photosynthetic green nonsulfur bacteria, two variants of 4-hydroxybutyrate pathways in Crenarchaeota called (4) hydroxypropionate-hydroxybutyrate cycle and (5) dicarboxylate-hydroxybutyrate cycle, and (6) reductive acetyl-CoA pathway in methanogenic bacteria.

Modules complete in this genome:
* Serine biosynthesis, glycerate-3P => serine (M00020)
* Cysteine biosynthesis, serine => cysteine (M00021)
* Citrate cycle, first carbon oxidation, oxaloacetate => 2-oxoglutarate (M00010)
* Citrate cycle, second carbon oxidation, 2-oxoglutarate => oxaloacetate (M00011)
* Glyoxylate cycle (M00012)
* Glycolysis, core module involving three-carbon compounds (M00002)
* Pentose phosphate pathway (Pentose phosphate cycle) (M00004)
* PRPP biosynthesis, ribose-5P => PRPP (M00005)
* Pentose phosphate pathway, oxidative phase, glucose-6P => ribulose-5P (M00006)
* Pentose phosphate pathway, non-oxidative phase, fructose-6P => ribose-5P (M00007)
* Entner-Doudoroff pathway, glucose-6P => glyceraldehyde-3P + pyruvate (M00008)
* Citrate cycle (TCA cycle, Krebs cycle) (M00009)
* Glycine cleavage system (M00621)
* Phosphate acetyltransferase-acetate kinase pathway, acetyl-CoA => acetate (M00579)
* CAM (Crassulacean acid metabolism), dark (M00168)
* Pyruvate oxidation, pyruvate => acetyl-CoA (M00307)
* Methylcitrate cycle (M00982)
